Cell wall biosynthesis in Mycobacterium abscessus 6G 0212
Subsystem of AGORA2 Mycobacterium abscessus 6G 0212, a genome-scale metabolic model of Mycobacterium abscessus 6G 0212, version 2.01. It holds 56 reactions and 22 genes.
Reactions are grouped by the subsystem they have in other AGORA2 strains.

1. CDP-glycerol polyglycerophosphate glycerophosphotransferase
   N-Acetyl-beta-D-mannosaminyl-1,4-N-acetyl-D- glucosaminyldiphosphoundecaprenol + 45 CDPglycerol <-> 45 CMP + 45 H+ + Prenol-45n teichoic acid  (cytoplasm)

2. D-alanine-polyphosphoribitol ligase
   45 D-alanine + 45 ATP + Prenol-45n teichoic acid -> 45 AMP + 45 H2O + 45 Diphosphate + Prenol-45n teichoic acid-alanine substituted  (cytoplasm)

3. Teichoic acid D-alanine substituted export
   Peptidoglycan polymer (n-1 subunits) + Prenol-45n teichoic acid-alanine substituted <-> glycerol teichoic acid (n=45), linked, D-ala substituted + Undecaprenyl phosphate  (cytoplasm)

4. UDP-N-acetylglucosamine:undecaprenylphosphate N-acetylglucosamine -1-phosphate transferase, EC 2.7.8.33
   UDP-N-acetyl-alpha-D-glucosamine(2-) + Undecaprenyl phosphate -> UMP + Undecaprenyl diphospho N-acetyl-glucosamine  (cytoplasm)
   Genes: HJ90_RS17390

5. Minor teichoic acid synthesis (n=30)
   H2O + 30 UDP-N-acetyl-D-galactosamine(2-) + 30 UDPglucose <-> minor teichoic acid (acetylgalactosamine glucose phosphate, n=30) + 30 UDP + 30 UMP  (cytoplasm)

6. phospho-N-acetylmuramoyl-pentapeptide-transferase (gamma-glutamate), EC 2.7.8.13
   UDP-N-acetylmuramoyl-L-alanyl-gamma-D-glutamyl-L-lysyl-D-alanyl-D-alanine + Undecaprenyl phosphate -> Undecaprenyl-diphospho-N-acetylmuramoyl-L-alanyl-gamma-D-glutamyl-L-lysyl-D-alanyl-D-alanine + UMP  (cytoplasm)
   Genes: HJ90_RS14725

7. UDP-N-acetylglucosamine-N-acetylmuramyl-(pentapeptide)pyrophosphoryl-undecaprenol N-acetylglucosamine transferase, EC 2.4.1.227
   Undecaprenyl-diphospho-N-acetylmuramoyl-L-alanyl-gamma-D-glutamyl-L-lysyl-D-alanyl-D-alanine + UDP-N-acetyl-alpha-D-glucosamine(2-) -> H+ + Undecaprenyl-diphospho-N-acetylmuramoyl-(N-acetylglucosamine)-L-alanyl-gamma-D-glutamyl-L-lysyl-D-alanyl-D-alanine + UDP  (cytoplasm)
   Genes: HJ90_RS14710

8. glutamine synthetase (uaaGgla), EC 6.3.1.2
   ATP + Ammonium + Undecaprenyl-diphospho-N-acetylmuramoyl-(N-acetylglucosamine)-L-alanyl-gamma-D-glutamyl-L-lysyl-D-alanyl-D-alanine -> ADP + H+ + phosphate + Undecaprenyl-diphospho-N-acetylmuramoyl-(N-acetylglucosamine)-L-alanyl-D-isoglutaminyl-L-lysyl-D-alanyl-D-alanine  (cytoplasm)
   Genes: HJ90_RS15065 or HJ90_RS15130

9. phospho-N-acetylmuramoyl-pentapeptide-transferase (meso-2,6-diaminopimelate), EC 2.7.8.13
   Undecaprenyl phosphate + UDP-N-acetylmuramoyl-L-alanyl-D-glutamyl-meso-2,6-diaminopimeloyl-D-alanyl-D-alanine -> Undecaprenyl-diphospho-N-acetylmuramoyl-L-alanyl-D-glutamyl-meso-2,6-diaminopimeloyl-D-alanyl-D-alanine + UMP  (cytoplasm)
   Genes: HJ90_RS14725

10. UDP-N-acetylglucosamine-N-acetylmuramyl-(pentapeptide)pyrophosphoryl-undecaprenol N-acetylglucosamine transferase, EC 2.4.1.227
   UDP-N-acetyl-alpha-D-glucosamine(2-) + Undecaprenyl-diphospho-N-acetylmuramoyl-L-alanyl-D-glutamyl-meso-2,6-diaminopimeloyl-D-alanyl-D-alanine -> H+ + Undecaprenyl-diphospho-N-acetylmuramoyl-(N-acetylglucosamine)-L-ala-D-glu-meso-2,6-diaminopimeloyl-D-ala-D-ala + UDP  (cytoplasm)
   Genes: HJ90_RS14710

11. glutamine synthetase (uaagmda), EC 6.3.1.2
   ATP + Ammonium + Undecaprenyl-diphospho-N-acetylmuramoyl-(N-acetylglucosamine)-L-ala-D-glu-meso-2,6-diaminopimeloyl-D-ala-D-ala -> ADP + H+ + phosphate + Undecaprenyl-diphospho-N-acetylmuramoyl-(N-acetylglucosamine)-L-alanyl-D-glutaminyl-meso-2,6-diaminopimeloyl-D-alanyl-D-alanine  (cytoplasm)
   Genes: HJ90_RS15130 or HJ90_RS15065

12. Peptidoglycan subunit synthesis
   Peptidoglycan polymer (n-1 subunits) + H+ + Undecaprenyl-diphospho-N-acetylmuramoyl-(N-acetylglucosamine)-L-ala-D-glu-meso-2,6-diaminopimeloyl-D-ala-D-ala -> Peptidoglycan polymer (n subunits) + CO2 + Undecaprenyl diphosphate  (cytoplasm)
   Genes: HJ90_RS22840 or HJ90_RS00515

13. undecaprenyl-diphosphatase, EC 3.6.1.27
   H2O + Undecaprenyl diphosphate -> H+ + phosphate + Undecaprenyl phosphate  (cytoplasm)
   Genes: HJ90_RS0125070 or HJ90_RS14225

14. Teichoic acid glucose substituted export
   Peptidoglycan polymer (n-1 subunits) + Prenol-45n teichoic acid-glucose substituted <-> glycerol teichoic acid (n=45), linked, glucose substituted + Undecaprenyl phosphate  (cytoplasm)

15. Teichoic acid unsubstituted export
   Peptidoglycan polymer (n-1 subunits) + Prenol-45n teichoic acid <-> glycerol teichoic acid (n=45), linked, unsubstituted + Undecaprenyl phosphate  (cytoplasm)

16. Polyglycerol-phosphate alpha-glucosyltransferase
   Prenol-45n teichoic acid + 45 UDPglucose <-> 45 H+ + Prenol-45n teichoic acid-glucose substituted + 45 UDP  (cytoplasm)
   Genes: HJ90_RS14860

17. Ethanolamine ammonia-lyase, EC 4.3.1.7
   Ethanolamine -> Acetaldehyde + Ammonium  (cytoplasm)
   Genes: HJ90_RS10940 or HJ90_RS05780 or HJ90_RS10945 or HJ90_RS05785

18. glucosamine-1-phosphate N-acetyltransferase, EC 2.3.1.157
   Acetyl-CoA + D-Glucosamine 1-phosphate -> N-Acetyl-D-glucosamine 1-phosphate + CoA + H+  (cytoplasm)
   Genes: 1001739.3.1198_5_4.peg

19. glutamine synthetase (uaaAgld), EC 6.3.1.2
   ATP + Ammonium + Undecaprenyl-diphospho-N-acetylmuramoyl-(N-acetylglucosamine)-L-alanyl-D-glutamyl-L-lysyl-D-alanyl-D-alanine -> ADP + H+ + phosphate + Undecaprenyl-diphospho-N-acetylmuramoyl-(N-acetylglucosamine)-L-alanyl-D-glutaminyl-L-lysyl-D-alanyl-D-alanine  (cytoplasm)
   Genes: HJ90_RS15065 or HJ90_RS15130

20. isoheptadecanoyl-UDP-glucosyltransferase (monoglucosyl)
   1,2-Diisoheptadecanoyl-sn-glycerol + UDPglucose <-> H+ + Monoglucosyl-1,2 diisoheptadecanoylglycerol + UDP  (cytoplasm)

21. isoheptadecanoyl-UDP-glucosyltransferase (diglucosyl)
   Monoglucosyl-1,2 diisoheptadecanoylglycerol + UDPglucose <-> Diglucosyl-1,2 diisoheptadecanoylglycerol + H+ + UDP  (cytoplasm)

22. isoheptadecanoyl-lipoteichoic acid synthesis (n=24), linked, unsubstituted, EC 2.7.8.12
   24 CDPglycerol + Diglucosyl-1,2 diisoheptadecanoylglycerol <-> 24 CMP + 24 H+ + Isoheptadecanoyllipoteichoic acid (n=24), linked, unsubstituted  (cytoplasm)

23. Isoheptadecanoyl-lipoteichoic acid synthesis n=24 linked glucose substituted
   Isoheptadecanoyllipoteichoic acid (n=24), linked, unsubstituted + 24 UDPglucose <-> 24 H+ + Isoheptadecanoyllipoteichoic acid (n=24), linked, glucose substituted + 24 UDP  (cytoplasm)
   Genes: HJ90_RS14860

24. Isoheptadecanoyl-lipoteichoic acid synthesis n=24 unlinked D-alanine substituted
   24 D-alanine + 24 ATP + Isoheptadecanoyllipoteichoic acid (n=24), linked, unsubstituted -> 24 AMP + 24 H2O + Isoheptadecanoyllipoteichoic acid (n=24), linked, D-alanine substituted + 24 Diphosphate  (cytoplasm)

25. isoheptadecanoyl-lipoteichoic acid synthesis (n=24), linked, N-acetylglucosamine substituted, EC 2.7.8.-
   Isoheptadecanoyllipoteichoic acid (n=24), linked, unsubstituted + 24 UDP-N-acetyl-alpha-D-glucosamine(2-) <-> 24 H+ + Isoheptadecanoyllipoteichoic acid (n=24), linked, N-acetyl-D-glucosamine + 24 UDP  (cytoplasm)
   Genes: HJ90_RS17390

26. phosphoglucosamine mutase, EC 5.4.2.10
   D-Glucosamine 1-phosphate <-> D-Glucosamine 6-phosphate  (cytoplasm)
   Genes: 1001739.3.3825_3.peg

27. Stearoyl-UDP-glucosyltransferase monoglucosyl
   1,2-Diacyl-sn-glycerol (dioctadecanoyl, n-C18:0) + UDPglucose -> H+ + Monoglucosyl-1,2 distearoylglycerol + UDP  (cytoplasm)

28. Stearoyl-UDP-glucosyltransferase diglucosyl
   Monoglucosyl-1,2 distearoylglycerol + UDPglucose -> Diglucosyl-1,2 distearoylglycerol + H+ + UDP  (cytoplasm)

29. stearoyl-lipoteichoic acid synthesis (n=24), linked, unsubstituted, EC 2.7.8.12
   24 CDPglycerol + Diglucosyl-1,2 distearoylglycerol <-> 24 CMP + 24 H+ + Stearoyllipoteichoic acid (n=24), linked, unsubstituted  (cytoplasm)

30. Stearoyl-lipoteichoic acsd synthesis n=24 linked glucose substituted
   Stearoyllipoteichoic acid (n=24), linked, unsubstituted + 24 UDPglucose <-> 24 H+ + Stearoyllipoteichoic acid (n=24), linked, glucose substituted + 24 UDP  (cytoplasm)
   Genes: HJ90_RS14860

31. Stearoyl-lipoteichoic acid synthesis n=24 unlinked D-alanine substituted
   24 D-alanine + 24 ATP + Stearoyllipoteichoic acid (n=24), linked, unsubstituted -> 24 AMP + 24 H2O + 24 Diphosphate + Stearoyllipoteichoic acid (n=24), linked, D-alanine substituted  (cytoplasm)

32. stearoyl-lipoteichoic acid synthesis (n=24), linked, N-acetylglucosamine substituted, EC 2.7.8.-
   Stearoyllipoteichoic acid (n=24), linked, unsubstituted + 24 UDP-N-acetyl-alpha-D-glucosamine(2-) <-> 24 H+ + Stearoyllipoteichoic acid (n=24), linked, N-acetyl-D-glucosamine + 24 UDP  (cytoplasm)
   Genes: HJ90_RS17390

33. DTDP-4-Dehydrorhamnose 3, 5-Epimerase, EC 5.1.3.13
   dTDP-4-dehydro-6-deoxy-alpha-D-glucose(2-) -> dTDP-4-dehydro-6-deoxy-L-mannose(2-)  (cytoplasm)
   Genes: HJ90_RS06005

34. anteisoheptadecanoyl-lipoteichoic acid synthesis (n=24), linked, unsubstituted, EC 2.7.8.12
   24 CDPglycerol + Diglucosyl-1,2 dianteisoheptadecanoylglycerol <-> Anteisoheptadecanoyllipoteichoic acid (n=24), linked, unsubstituted + 24 CMP + 24 H+  (cytoplasm)

35. Anteisoheptadecanoyl-lipoteichoic acid synthesis n=24 linked glucose substituted
   Anteisoheptadecanoyllipoteichoic acid (n=24), linked, unsubstituted + 24 UDPglucose <-> Anteisoheptadecanoyllipoteichoic acid (n=24), linked, glucose substituted + 24 H+ + 24 UDP  (cytoplasm)
   Genes: HJ90_RS14860

36. Anteisoheptadecanoyl-lipoteichoic acid synthesis n=24 unlinked D-alanine substituted
   Anteisoheptadecanoyllipoteichoic acid (n=24), linked, unsubstituted + 24 D-alanine + 24 ATP -> Anteisoheptadecanoyllipoteichoic acid (n=24), linked, D-alanine substituted + 24 AMP + 24 H2O + 24 Diphosphate  (cytoplasm)

37. anteisoheptadecanoyl-lipoteichoic acid synthesis (n=24), linked, N-acetylglucosamine substituted, EC 2.7.8.-
   Anteisoheptadecanoyllipoteichoic acid (n=24), linked, unsubstituted + 24 UDP-N-acetyl-alpha-D-glucosamine(2-) <-> Anteisoheptadecanoyllipoteichoic acid (n=24), linked, N-acetyl-D-glucosamine + 24 H+ + 24 UDP  (cytoplasm)
   Genes: HJ90_RS17390

38. Myristoyl-lipoteichoic acid synthesis n=24 linked glucose substituted
   Myristoyllipoteichoic acid (n=24), linked, unsubstituted + 24 UDPglucose <-> 24 H+ + Myristoyllipoteichoic acid (n=24), linked, glucose substituted + 24 UDP  (cytoplasm)
   Genes: HJ90_RS14860

39. Palmitoyl-lipoteichoic acid synthesis n=24 linked glucose substituted
   Palmitoyllipoteichoic acid (n=24), linked, unsubstituted + 24 UDPglucose <-> 24 H+ + Palmitoyllipoteichoic acid (n=24), linked, glucose substituted + 24 UDP  (cytoplasm)
   Genes: HJ90_RS14860

40. Anteisopentadecanoyl-lipoteichoic acid synthesis n=24 linked glucose substituted
   Anteisopentadecanoyllipoteichoic acid (n=24), linked, unsubstituted + 24 UDPglucose <-> Anteisopentadecanoyllipoteichoic acid (n=24), linked, glucose substituted + 24 H+ + 24 UDP  (cytoplasm)
   Genes: HJ90_RS14860

41. Isotetradecanoyl-lipoteichoic acid synthesis n=24 linked glucose substituted
   Isotetradecanoyllipoteichoic acid (n=24), linked, unsubstituted + 24 UDPglucose <-> 24 H+ + Isotetradecanoyllipoteichoic acid (n=24), linked, glucose substituted + 24 UDP  (cytoplasm)
   Genes: HJ90_RS14860

42. Isopentadecanoyl-lipoteichoic acid synthesis n=24 linked glucose substituted
   Isopentadecanoyllipoteichoic acid (n=24), linked, unsubstituted + 24 UDPglucose <-> 24 H+ + Isopentadecanoyllipoteichoic acid (n=24), linked, glucose substituted + 24 UDP  (cytoplasm)
   Genes: HJ90_RS14860

43. Isohexadecanoyl-lipoteichoic acid synthesis n=24 linked glucose substituted
   Isohexadecanoyllipoteichoic acid (n=24), linked, unsubstituted + 24 UDPglucose <-> 24 H+ + Isohexadecanoyllipoteichoic acid (n=24), linked, glucose substituted + 24 UDP  (cytoplasm)
   Genes: HJ90_RS14860

44. myristoyl-lipoteichoic acid synthesis (n=24), linked, N-acetylglucosamine substituted, EC 2.7.8.-
   Myristoyllipoteichoic acid (n=24), linked, unsubstituted + 24 UDP-N-acetyl-alpha-D-glucosamine(2-) <-> 24 H+ + Myristoyllipoteichoic acid (n=24), linked, N-acetyl-D-glucosamine + 24 UDP  (cytoplasm)
   Genes: HJ90_RS17390

45. palmitoyl-lipoteichoic acid synthesis (n=24), linked, N-acetylglucosamine substituted, EC 2.7.8.-
   Palmitoyllipoteichoic acid (n=24), linked, unsubstituted + 24 UDP-N-acetyl-alpha-D-glucosamine(2-) <-> 24 H+ + Palmitoyllipoteichoic acid (n=24), linked, N-acetyl-D-glucosamine + 24 UDP  (cytoplasm)
   Genes: HJ90_RS17390

46. anteisopentadecanoyl-lipoteichoic acid synthesis (n=24), linked, N-acetylglucosamine substituted, EC 2.7.8.-
   Anteisopentadecanoyllipoteichoic acid (n=24), linked, unsubstituted + 24 UDP-N-acetyl-alpha-D-glucosamine(2-) <-> Anteisopentadecanoyllipoteichoic acid (n=24), linked, N-acetyl-D-glucosamine + 24 H+ + 24 UDP  (cytoplasm)
   Genes: HJ90_RS17390

47. isotetradecanoyl-lipoteichoic acid synthesis (n=24), linked, N-acetylglucosamine substituted, EC 2.7.8.-
   Isotetradecanoyllipoteichoic acid (n=24), linked, unsubstituted + 24 UDP-N-acetyl-alpha-D-glucosamine(2-) <-> 24 H+ + Isotetradecanoyllipoteichoic acid (n=24), linked, N-acetyl-D-glucosamine + 24 UDP  (cytoplasm)
   Genes: HJ90_RS17390

48. isopentadecanoyl-lipoteichoic acid synthesis (n=24), linked, N-acetylglucosamine substituted, EC 2.7.8.-
   Isopentadecanoyllipoteichoic acid (n=24), linked, unsubstituted + 24 UDP-N-acetyl-alpha-D-glucosamine(2-) <-> 24 H+ + Isopentadecanoyllipoteichoic acid (n=24), linked, N-acetyl-D-glucosamine + 24 UDP  (cytoplasm)
   Genes: HJ90_RS17390

49. isohexadecanoyl-lipoteichoic acid synthesis (n=24), linked, N-acetylglucosamine substituted, EC 2.7.8.-
   Isohexadecanoyllipoteichoic acid (n=24), linked, unsubstituted + 24 UDP-N-acetyl-alpha-D-glucosamine(2-) <-> 24 H+ + Isohexadecanoyllipoteichoic acid (n=24), linked, N-acetyl-D-glucosamine + 24 UDP  (cytoplasm)
   Genes: HJ90_RS17390

50. UDP-N-acetylenolpyruvoylglucosamine reductase, EC 1.1.1.158
   H+ + NADPH + UDP-N-acetyl-3-O-(1-carboxyvinyl)-D-glucosamine -> NADP+ + UDP-N-acetylmuramate  (cytoplasm)
   Genes: HJ90_RS26090

51. UDP-N-acetylmuramoyl-L-alanine synthetase, EC 6.3.2.8
   L-alanine + ATP + UDP-N-acetylmuramate -> ADP + H+ + phosphate + UDP-N-acetylmuramoyl-L-alanine  (cytoplasm)
   Genes: HJ90_RS14705

52. UDP-N-acetylmuramoyl-L-alanyl-D-glutamate synthetase, EC 6.3.2.9
   ATP + D-Glutamate + UDP-N-acetylmuramoyl-L-alanine -> ADP + H+ + phosphate + UDP-N-acetylmuramoyl-L-alanyl-D-glutamate  (cytoplasm)
   Genes: HJ90_RS14720

53. UDP-N-acetylmuramoyl-L-alanyl-D-glutamyl-meso-2,6-diaminopimelate synthetase, EC 6.3.2.13
   meso-2,6-Diaminoheptanedioate + ATP + UDP-N-acetylmuramoyl-L-alanyl-D-glutamate -> ADP + H+ + phosphate + UDP-N-acetylmuramoyl-L-alanyl-D-gamma-glutamyl-meso-2,6-diaminopimelate  (cytoplasm)
   Genes: HJ90_RS14735

54. UDP-N-acetylmuramoyl-L-alanyl-D-glutamyl-meso-2,6-diaminopimeloyl-D-alanyl-D-alanine synthetase, EC 6.3.2.15
   D-Alanyl-D-alanine + ATP + UDP-N-acetylmuramoyl-L-alanyl-D-gamma-glutamyl-meso-2,6-diaminopimelate -> ADP + H+ + phosphate + UDP-N-acetylmuramoyl-L-alanyl-D-glutamyl-meso-2,6-diaminopimeloyl-D-alanyl-D-alanine  (cytoplasm)

55. Undecaprenyl diphosphate synthase, EC 2.5.1.31
   Farnesyl diphosphate + 8 Isopentenyl diphosphate -> 8 Diphosphate + Undecaprenyl diphosphate  (cytoplasm)

56. URFGTT, EC 2.1.1.-
   2-Octaprenyl-6-methoxy-1,4-benzoquinone + S-Adenosyl-L-methionine -> 2-Octaprenyl-3-methyl-6-methoxy-1,4-benzoquinone + S-Adenosyl-L-homocysteine + H+  (cytoplasm)
   Genes: 1001739.3.4009_13.peg

Genes: HJ90_RS17390, HJ90_RS10940, HJ90_RS05780, HJ90_RS10945, HJ90_RS05785, 1001739.3.1198_5_4.peg, HJ90_RS15065, HJ90_RS15130, HJ90_RS14725, HJ90_RS22840, HJ90_RS00515, 1001739.3.3825_3.peg, HJ90_RS14860, HJ90_RS06005, HJ90_RS14735, HJ90_RS14710, HJ90_RS14720, HJ90_RS14705, HJ90_RS26090, HJ90_RS0125070, HJ90_RS14225, 1001739.3.4009_13.peg